One subsystem of target_model_Cluster19_t1pks (kaist-sbml/gem), a genome-scale metabolic model of an organism or community that the file does not name: 4 reactions and 7 genes.

- H2O + trans-2-Methylbut-2-enoyl-CoA <=> (S)-3-Hydroxy-2-methylbutyryl-CoA in the cytoplasm. (2S,3S)-3-Hydroxy-2-methylbutanoyl-CoA hydro-liase, encoded by SAP1_RS07250 or SAP1_RS12150 or SAP1_RS37175 or SAP1_RS06730 or SAP1_RS32015 or SAP1_RS04095.
- H2O + 2-Methylprop-2-enoyl-CoA <=> (S)-3-Hydroxyisobutyryl-CoA in the cytoplasm. (S)-3-Hydroxyisobutyryl-CoA hydro-lyase, encoded by SAP1_RS07250 or SAP1_RS12150 or SAP1_RS37175 or SAP1_RS06730 or SAP1_RS32015 or SAP1_RS04095.
- 3-Methylbut-2-enoyl-CoA + H2O <=> 3-Hydroxyisovaleryl-CoA in the cytoplasm. 3-hydroxyisovaleryl-CoA hydro-lyase, encoded by SAP1_RS07250 or SAP1_RS12150 or SAP1_RS37175 or SAP1_RS06730 or SAP1_RS32015 or SAP1_RS04095.
- CoA + 2-Methyl-3-acetoacetyl-CoA <=> Acetyl-CoA + Propanoyl-CoA in the cytoplasm. acetyl-CoA:propanoyl-CoA 2-C-acetyltransferase;, encoded by SAP1_RS06715.

Subsystem: Valine, leucine and isoleucine degradation